AGORA 1.03 Ruminococcus sp. SR1/5: Alanine and aspartate metabolism
Organism: Ruminococcus sp. SR1/5
8 reactions and 14 genes.

- L-alanine + glyoxylate -> Glycine + pyruvate in the cytosol. Alanine glyoxylate aminotransferase (irreversible) (EC 2.6.1.44), encoded by 657323.3.peg.3394.
- L-alanine <-> D-alanine in the cytosol. Alanine Racemase (EC 5.1.1.1), encoded by 657323.3.peg.261.
- 2 D-alanine + ATP -> ADP + D-Alanyl-D-alanine + proton + hydrogenphosphate in the cytosol. D-alanine--D-alanine ligase (EC 6.3.2.4), encoded by 657323.3.peg.2075.
- L-aspartate(1-) + ATP + L-citrulline <-> AMP + N(omega)-(L-Arginino)succinate + proton + Diphosphate in the cytosol. argininosuccinate synthase, reversible, encoded by 657323.3.peg.1744.
- N(omega)-(L-Arginino)succinate <-> L-argininium(1+) + Fumarate in the cytosol. Argininosuccinate Lyase (EC 4.3.2.1), encoded by 657323.3.peg.1370 or 657323.3.peg.3223.
- L-aspartate(1-) + ATP + Ammonium -> AMP + L-asparagine + proton + Diphosphate in the cytosol. asparagine synthetase (EC 6.3.1.1, 6.3.5.4), encoded by 657323.3.peg.1898.
- L-aspartate(1-) -> Fumarate + Ammonium in the cytosol. L-aspartase (EC 4.3.1.1), encoded by 657323.3.peg.1537 or 657323.3.peg.2031 or 657323.3.peg.2135.
- 2-Oxoglutarate + L-aspartate(1-) <-> L-glutamate(1-) + Oxaloacetate in the cytosol. Aspartate Transaminase (EC 2.6.1.1), encoded by 657323.3.peg.2055 or 657323.3.peg.2157 or 657323.3.peg.75 or 657323.3.peg.807.

Genes: 657323.3.peg.3394, 657323.3.peg.2075, 657323.3.peg.261, 657323.3.peg.1370, 657323.3.peg.3223, 657323.3.peg.1744, 657323.3.peg.1898, 657323.3.peg.1537, 657323.3.peg.2031, 657323.3.peg.2135, 657323.3.peg.2055, 657323.3.peg.2157, 657323.3.peg.75, 657323.3.peg.807